P2_E9 (Mvgnu/glyclact): Propanoate metabolism
Organism: an organism or community that the file does not name
4 reactions and 6 genes.
The model file names no subsystems; reactions are grouped by the subsystem or pathway that their identifiers have in BiGG, VMH, KEGG or MetaCyc, so a group may be only a fragment of its pathway.

1. Acetyl-CoA synthase (propionate) (ACS2), EC 6.2.1.17
   ATP + CoA + Propionate (n-C3:0) → AMP + Propanoyl-CoA + Diphosphate  (cytosol)
   Genes: OECLPOMC_00541 or OECLPOMC_00699 or OECLPOMC_01133

2. Propionyl-CoA carboxylase (PPCOAC), EC 6.4.1.3
   ATP + Bicarbonate + Propanoyl-CoA → ADP + H+ + (S)-Methylmalonyl-CoA + Phosphate  (cytosol)
   Genes: OECLPOMC_01087 or (OECLPOMC_01087 and OECLPOMC_01183)

3. PPNDH2
   FAD + Propanoyl-CoA ⇌ FADH2 + Propenoyl-CoA  (cytosol)
   Genes: OECLPOMC_01645

4. (S)-Methylmalonate semialdehyde:NAD+ oxidoreductase (CoA-propanoylating) (MMTSAO), EC 1.2.1.27
   CoA + (S)-Methylmalonate semialdehyde + NAD+ → CO2 + NADH + Propanoyl-CoA  (cytosol)
   Genes: OECLPOMC_01645